Vitamin B6 metabolism in Escherichia coli EC1866
Subsystem of AGORA2 Escherichia coli EC1866, a genome-scale metabolic model of Escherichia coli EC1866, version 2.01. It holds 15 reactions and 21 genes.

reaction | equation | compartment | EC | gene rule | PMID
Erythrose 4-phosphate dehydrogenase | D-Erythrose 4-phosphate + H2O + NAD+ <-> 4-Phospho-D-erythronate + 2 H+ + NADH | cytosol | 1.2.1.72 | (ECEC1866_RS17485 or ECEC1866_RS15585) or (ECEC1866_RS08665 or WP_000218480.1) | -
Erythronate 4-phosphate (4per) dehydrogenase | 4-Phospho-D-erythronate + NAD+ <-> H+ + NADH + 2-Oxo-3-hydroxy-4-phosphobutanoate | cytosol | 1.1.1.290 | 1005551.3.2827_3.peg | -
O-Phospho-4-hydroxy-L-threonine:2-oxoglutarate aminotransferase | L-glutamate + 2-Oxo-3-hydroxy-4-phosphobutanoate <-> 2-Oxoglutarate + O-Phospho-4-hydroxy-L-threonine | cytosol | 2.6.1.52 | 1005551.3.832.peg | -
4-Hydroxy-L-threonine synthase | H2O + O-Phospho-4-hydroxy-L-threonine -> 4-Hydroxy-L-threonine + phosphate | cytosol | 4.2.3.1 | ECEC1866_RS01350 or WP_000781063.1 | -
NAD-dependent threonine 4-phosphate dehydrogenase | NAD+ + O-Phospho-4-hydroxy-L-threonine <-> 2-Amino-3-oxo-4-phosphonooxybutyrate + H+ + NADH | cytosol | 1.1.1.262 | 1005551.3.5205_6.peg | -
4-hydroxythreonine-4-phosphate dehydrogenase | 2-Amino-3-oxo-4-phosphonooxybutyrate + H+ -> 3-Amino-2-oxopropyl phosphate + CO2 | cytosol | 1.1.1.262 | ECEC1866_RS01105 or WP_000241259.1 | -
pyridoxine 5-phosphate synthase | 3-Amino-2-oxopropyl phosphate + 1-deoxy-D-xylulose 5-phosphate -> 2 H2O + H+ + Pyridoxine 5-phosphate + phosphate | cytosol | 2.6.99.2 | 1005551.3.3173.peg | -
Pyridoxine 5-Phosphate Oxidase | O2 + Pyridoxine 5-phosphate -> Hydrogen peroxide + Pyridoxal 5-phosphate | cytosol | 1.4.3.5 | 1005551.3.1911.peg | -
Pyridoxal 5-Phosphate Phosphatase | H2O + Pyridoxal 5-phosphate -> phosphate + Pyridoxal | cytosol | 3.1.3.74 | 1005551.3.632_16.peg | -
Pyridoxal Kinase | ATP + Pyridoxal -> ADP + H+ + Pyridoxal 5-phosphate | cytosol | 2.7.1.35 | 1005551.3.1909_11.peg or 1005551.3.3025_11.peg | -
pyridoxine 5-phosphate oxidase (anaerboic | NAD+ + Pyridoxine 5-phosphate -> H+ + NADH + Pyridoxal 5-phosphate | cytosol | 1.4.3.5 | - | -
4-(phosphonooxy)threonine:NAD oxidoreductase | NAD+ + O-Phospho-4-hydroxy-L-threonine <-> 3-Amino-2-oxopropyl phosphate + CO2 + NADH | cytosol | - | WP_000241259.1 or ECEC1866_RS01105 | -
Pyridoxamine Kinase | ATP + Pyridoxamine -> ADP + H+ + Pyridoxamine 5-phosphate | cytosol | 2.7.1.35 | (ECEC1866_RS16290 or ECEC1866_RS11060) or (WP_000241671.1 or ECEC1866_RS01355) | -
Pyridoxamine 5-Phosphate Oxidase | H2O + O2 + Pyridoxamine 5-phosphate -> Hydrogen peroxide + Ammonium + Pyridoxal 5-phosphate | cytosol | 1.4.3.5 | ECEC1866_RS16280 | -
Pyridoxine Kinase | ATP + Pyridoxine -> ADP + H+ + Pyridoxine 5-phosphate | cytosol | 2.7.1.35 | (ECEC1866_RS16290 or ECEC1866_RS11060) or (WP_000241671.1 or ECEC1866_RS01355) | -

Genes: ECEC1866_RS01350, WP_000781063.1, ECEC1866_RS01105, WP_000241259.1, ECEC1866_RS17485, ECEC1866_RS15585, ECEC1866_RS08665, WP_000218480.1, 1005551.3.832.peg, 1005551.3.1911.peg, 1005551.3.3173.peg, 1005551.3.2827_3.peg, 1005551.3.5205_6.peg, ECEC1866_RS16280, ECEC1866_RS16290, ECEC1866_RS11060, WP_000241671.1, ECEC1866_RS01355, 1005551.3.1909_11.peg, 1005551.3.3025_11.peg, 1005551.3.632_16.peg